# Metabolic pathways - Streptomyces inhibens (part 6 of 10)
KEGG pathway sine01100
Organism: Streptomyces inhibens (Prokaryotes > Bacteria > Actinomycetota > Streptomyces)
Genes are placed on KEGG's reference pathway by orthology. The organism may not use every step.

[Further reactions]
- Decanoyl-[acp] + Malonyl-[acyl-carrier protein] <=> 3-Oxododecanoyl-[acp]. Decanoyl-[acp] + Malonyl-[acyl-carrier protein] <=> 3-Oxododecanoyl-[acp] + CO2 + Acyl-carrier protein (R04963, EC 2.3.1.179). Catalysed by 3-oxoacyl-[acyl-carrier-protein] synthase II: KI385_15165, KI385_22505, KI385_26265, KI385_26275.
- 3-Oxododecanoyl-[acp] <=> (3R)-3-Hydroxydodecanoyl-[acyl-carrier protein]. (3R)-3-Hydroxydodecanoyl-[acyl-carrier protein] + NADP+ <=> 3-Oxododecanoyl-[acp] + NADPH + H+ (R04964, EC 1.1.1.100). Catalysed by 3-oxoacyl-[acyl-carrier protein] reductase: KI385_04700, fabG, KI385_10435, KI385_11800, KI385_12275, KI385_26290, KI385_29920, KI385_32395, KI385_33330, KI385_34350, KI385_35145, KI385_35630, KI385_39605, KI385_40055.
- Dodecanoyl-[acyl-carrier protein] + Malonyl-[acyl-carrier protein] <=> 3-Oxotetradecanoyl-[acp]. Dodecanoyl-[acyl-carrier protein] + Malonyl-[acyl-carrier protein] <=> 3-Oxotetradecanoyl-[acp] + CO2 + Acyl-carrier protein (R04726, EC 2.3.1.179). Catalysed by 3-oxoacyl-[acyl-carrier-protein] synthase II: KI385_15165, KI385_22505, KI385_26265, KI385_26275.
- 3-Oxotetradecanoyl-[acp] <=> (3R)-3-Hydroxytetradecanoyl-[acyl-carrier protein]. (3R)-3-Hydroxytetradecanoyl-[acyl-carrier protein] + NADP+ <=> 3-Oxotetradecanoyl-[acp] + NADPH + H+ (R04566, EC 1.1.1.100). Catalysed by 3-oxoacyl-[acyl-carrier protein] reductase: KI385_04700, fabG, KI385_10435, KI385_11800, KI385_12275, KI385_26290, KI385_29920, KI385_32395, KI385_33330, KI385_34350, KI385_35145, KI385_35630, KI385_39605, KI385_40055.
- Tetradecanoyl-[acp] + Malonyl-[acyl-carrier protein] <=> 3-Oxohexadecanoyl-[acp]. Tetradecanoyl-[acp] + Malonyl-[acyl-carrier protein] <=> 3-Oxohexadecanoyl-[acp] + CO2 + Acyl-carrier protein (R04968, EC 2.3.1.179). Catalysed by 3-oxoacyl-[acyl-carrier-protein] synthase II: KI385_15165, KI385_22505, KI385_26265, KI385_26275.
- 3-Oxohexadecanoyl-[acp] <=> (3R)-3-Hydroxypalmitoyl-[acyl-carrier protein]. (3R)-3-Hydroxypalmitoyl-[acyl-carrier protein] + NADP+ <=> 3-Oxohexadecanoyl-[acp] + NADPH + H+ (R04543, EC 1.1.1.100). Catalysed by 3-oxoacyl-[acyl-carrier protein] reductase: KI385_04700, fabG, KI385_10435, KI385_11800, KI385_12275, KI385_26290, KI385_29920, KI385_32395, KI385_33330, KI385_34350, KI385_35145, KI385_35630, KI385_39605, KI385_40055.
- (25R)-3alpha,7alpha,12alpha-Trihydroxy-5beta-cholestan-26-oyl-CoA <=> (25S)-3alpha,7alpha,12alpha-Trihydroxy-5beta-cholestan-26-oyl-CoA (R08734, EC 5.1.99.4). Catalysed by alpha-methylacyl-CoA racemase: KI385_36540.
- (25R)-3alpha,7alpha-Dihydroxy-5beta-cholestanoyl-CoA <=> (25S)-3alpha,7alpha-Dihydroxy-5beta-cholestanoyl-CoA (R08739, EC 5.1.99.4). Catalysed by alpha-methylacyl-CoA racemase: KI385_36540.
- 3-Oxopropanoate <=> 3-Hydroxypropanoate. 3-Hydroxypropanoate + NADP+ <=> 3-Oxopropanoate + NADPH + H+ (R09289, EC 1.1.1.-). Catalysed by 3-hydroxypropanoate dehydrogenase: KI385_29120; 3-hydroxy acid dehydrogenase / malonic semialdehyde reductase: KI385_35590.
- 3-Hydroxypropionyl-CoA <=> Propenoyl-CoA. 3-Hydroxypropionyl-CoA <=> Propenoyl-CoA + H2O (R03045, EC 4.2.1.17). Catalysed by enoyl-CoA hydratase: KI385_30885; 3-hydroxyacyl-CoA dehydrogenase / enoyl-CoA hydratase / 3-hydroxybutyryl-CoA epimerase: KI385_36560.
- Propanoyl-CoA <=> L-erythro-3-Methylmalyl-CoA. Propanoyl-CoA + Glyoxylate <=> L-erythro-3-Methylmalyl-CoA (R00934, EC 4.1.3.24). Catalysed by malyl-CoA/(S)-citramalyl-CoA lyase: KI385_01365.
- 3-Methylfumaryl-CoA <=> (3S)-Citramalyl-CoA. 3-Methylfumaryl-CoA + H2O <=> (3S)-Citramalyl-CoA (R09282, EC 4.2.1.153). Catalysed by 3-methylfumaryl-CoA hydratase: KI385_04075.
- (3S)-Citramalyl-CoA <=> Acetyl-CoA + Pyruvate (R00237, EC 4.1.3.25). Catalysed by malyl-CoA/(S)-citramalyl-CoA lyase: KI385_01365.
- Long-chain trans-2-enoyl-[acyl-carrier protein] => Long-chain acyl-[acyl-carrier protein]. Long-chain acyl-[acyl-carrier protein] + NAD+ <=> Long-chain trans-2-enoyl-[acyl-carrier protein] + NADH + H+ (R13261, EC 1.3.1.118). Catalysed by meromycolic acid enoyl-[acyl-carrier protein] reductase: fabI (KI385_11665), fabI (KI385_22555).
- Very-long-chain trans-2-enoyl-[acyl-carrier protein] => Very-long-chain acyl-[acyl-carrier protein]. Very-long-chain acyl-[acyl-carrier protein] + NAD+ <=> Very-long-chain trans-2-enoyl-[acyl-carrier protein] + NADH + H+ (R13265, EC 1.3.1.118). Catalysed by meromycolic acid enoyl-[acyl-carrier protein] reductase: fabI.
- Ultra-long-chain mono-unsaturated trans-2-enoyl-[acyl-carrier protein] <=> Ultra-long-chain mono-unsaturated acyl-[acyl-carrier protein]. Ultra-long-chain mono-unsaturated acyl-[acyl-carrier protein] + NAD+ <=> Ultra-long-chain mono-unsaturated trans-2-enoyl-[acyl-carrier protein] + NADH + H+ (R13269, EC 1.3.1.118). Catalysed by meromycolic acid enoyl-[acyl-carrier protein] reductase: fabI.
- Ultra-long-chain di-unsaturated trans-2-enoyl-[acyl-carrier protein] <=> Ultra-long-chain di-unsaturated acyl-[acyl-carrier protein]. Ultra-long-chain di-unsaturated acyl-[acyl-carrier protein] + NAD+ <=> Ultra-long-chain di-unsaturated trans-2-enoyl-[acyl-carrier protein] + NADH + H+ (R13273, EC 1.3.1.118). Catalysed by meromycolic acid enoyl-[acyl-carrier protein] reductase: fabI.
- 2-Hydroxymuconate semialdehyde <=> 2-Hydroxymuconate. 2-Hydroxymuconate semialdehyde + NAD+ + H2O <=> 2-Hydroxymuconate + NADH + H+ (R02762, EC 1.2.1.85). Catalysed by aminomuconate-semialdehyde/2-hydroxymuconate-6-semialdehyde dehydrogenase: KI385_15820.
- 2-Hydroxymuconate <=> gamma-Oxalocrotonate (R03966, EC 5.3.2.6). Catalysed by 4-oxalocrotonate tautomerase: KI385_31990, KI385_34995.
- 4-Hydroxy-2-oxopentanoate <=> Pyruvate + Acetaldehyde. Acetaldehyde + Pyruvate <=> 4-Hydroxy-2-oxopentanoate (R00750, EC 4.1.3.39). Catalysed by 4-hydroxy 2-oxovalerate aldolase: KI385_04835.
- 2-Hydroxy-5-methyl-cis,cis-muconic semialdehyde <=> 2-Hydroxy-5-methyl-cis,cis-muconate. 2-Hydroxy-5-methyl-cis,cis-muconic semialdehyde + NAD+ + H2O <=> 2-Hydroxy-5-methyl-cis,cis-muconate + NADH + H+ (R05353, EC 1.2.1.85). Catalysed by aminomuconate-semialdehyde/2-hydroxymuconate-6-semialdehyde dehydrogenase: KI385_15820.
- 2-Hydroxy-5-methyl-cis,cis-muconate <=> 2-Oxo-5-methyl-cis-muconate (R05389, EC 5.3.2.6). Catalysed by 4-oxalocrotonate tautomerase: KI385_31990, KI385_34995.
- 3-Oxo-OPC8-CoA <=> OPC6-CoA. OPC6-CoA + Acetyl-CoA <=> CoA + 3-Oxo-OPC8-CoA (R07891, EC 2.3.1.16). Catalysed by acetyl-CoA acyltransferase: KI385_05760, KI385_14725, KI385_14620, KI385_33935.
- 3-Oxo-OPC6-CoA <=> OPC4-CoA. OPC4-CoA + Acetyl-CoA <=> CoA + 3-Oxo-OPC6-CoA (R07895, EC 2.3.1.16). Catalysed by acetyl-CoA acyltransferase: KI385_05760, KI385_14725, KI385_14620, KI385_33935.
- 3-Oxo-OPC4-CoA <=> (+)-7-Isojasmonic acid CoA. (+)-7-Isojasmonic acid CoA + Acetyl-CoA <=> CoA + 3-Oxo-OPC4-CoA (R07899, EC 2.3.1.16). Catalysed by acetyl-CoA acyltransferase: KI385_05760, KI385_14725, KI385_14620, KI385_33935.
- (2S)-Ethylmalonyl-CoA <=> (2R)-Ethylmalonyl-CoA (R09979, EC 5.1.99.1). Catalysed by methylmalonyl-CoA/ethylmalonyl-CoA epimerase: mce.
- (2R)-Ethylmalonyl-CoA <=> (2S)-Methylsuccinyl-CoA (R09292, EC 5.4.99.63). Catalysed by ethylmalonyl-CoA mutase: KI385_35825.
- 2-Oxoglutarate <=> L-Glutamate. L-Glutamate + NADP+ + H2O <=> 2-Oxoglutarate + Ammonia + NADPH + H+ (R00248, EC 1.4.1.13, 1.4.1.3, 1.4.1.4). Catalysed by glutamate dehydrogenase (NAD(P)+): KI385_08910; glutamate dehydrogenase (NADP+): gdhA (KI385_31135); glutamate synthase (NADPH) large chain: gltB (KI385_12700); glutamate synthase (NADPH) small chain: KI385_04525, KI385_12695.
- L-Glutamate <=> L-threo-3-Methylaspartate. L-threo-3-Methylaspartate <=> L-Glutamate (R00262, EC 5.4.99.1). Catalysed by methylaspartate mutase epsilon subunit: KI385_04880.
- D-Erythrose 4-phosphate + Glycerone phosphate <=> Sedoheptulose 1,7-bisphosphate. Sedoheptulose 1,7-bisphosphate <=> Glycerone phosphate + D-Erythrose 4-phosphate (R01829, EC 4.1.2.13). Catalysed by fructose-bisphosphate aldolase, class II: fbaA, KI385_36475.
- 5'-Methylthioadenosine <=> S-Methyl-5-thio-D-ribose 1-phosphate. 5'-Methylthioadenosine + Orthophosphate <=> Adenine + S-Methyl-5-thio-D-ribose 1-phosphate (R01402, EC 2.4.2.28). Catalysed by 5'-methylthioadenosine phosphorylase: KI385_19370, KI385_33295; purine-nucleoside/S-methyl-5'-thioadenosine phosphorylase / adenosine deaminase: pgeF.
- S-Methyl-5-thio-D-ribose 1-phosphate <=> S-Methyl-5-thio-D-ribulose 1-phosphate (R04420, EC 5.3.1.23). Catalysed by methylthioribose-1-phosphate isomerase: mtnA (KI385_18335).
- Geranylgeranyl diphosphate <=> Prephytoene diphosphate. 2 Geranylgeranyl diphosphate <=> Diphosphate + Prephytoene diphosphate (R02065, EC 2.5.1.32). Catalysed by 15-cis-phytoene synthase: hpnD (KI385_36745).
- Prephytoene diphosphate <=> 15-cis-Phytoene. Prephytoene diphosphate <=> Diphosphate + 15-cis-Phytoene (R04218, EC 2.5.1.32). Catalysed by 15-cis-phytoene synthase: hpnD.
- trans-Anhydromevalonate 5-phosphate <=> Isopentenyl phosphate. trans-Anhydromevalonate 5-phosphate <=> Isopentenyl phosphate + CO2 (R12895, EC 4.1.1.126). Catalysed by flavin prenyltransferase: KI385_21070.
- Chorismate <=> 2-Amino-2-deoxyisochorismate. 2-Amino-2-deoxyisochorismate + L-Glutamate <=> Chorismate + L-Glutamine (R08956, EC 2.6.1.86). Catalysed by 2-amino-4-deoxychorismate synthase: KI385_13220.
- Dolichyl phosphate D-mannose + [Protein]-L-serine <=> (Man)1 (Ser/Thr)1. Dolichyl phosphate D-mannose + [Protein]-L-serine <=> Dolichyl phosphate + G13027 (R07620, EC 2.4.1.109). Catalysed by dolichyl-phosphate-mannose-protein mannosyltransferase: KI385_19155.
- L-Lysine <=> D-Lysine (R00460, EC 5.1.1.10). Catalysed by amino-acid racemase: KI385_02005.
- L-2-Aminoadipate 6-semialdehyde <=> L-2-Aminoadipate (R13037). Catalysed by L-aminoadipate-semialdehyde dehydrogenase: KI385_08235.
- L-2-Aminoadipate <=> 2-Oxoadipate. L-2-Aminoadipate + 2-Oxoglutarate <=> 2-Oxoadipate + L-Glutamate (R01939, EC 2.6.1.39). Catalysed by 2-aminoadipate transaminase: KI385_19735, mppQ (KI385_25375).
- Pretetramid <=> 6-Methylpretetramide. S-Adenosyl-L-methionine + Pretetramid <=> S-Adenosyl-L-homocysteine + 6-Methylpretetramide (R09189, EC 2.1.1.-). Catalysed by C-methyltransferase: KI385_06490, KI385_25225.
- 4-Hydroxy-6-methylpretetramide <=> 4-Keto-anhydrotetracycline. 4-Hydroxy-6-methylpretetramide + NADPH + Oxygen + H+ <=> 4-Keto-anhydrotetracycline + NADP+ + H2O (R05462, EC 1.14.13.233). Catalysed by 6-methylpretetramide 4-monooxygenase / 4-hydroxy-6-methylpretetramide 12a-monooxygenase: KI385_25240.
- 6-Methylpretetramide <=> 4-Keto-anhydrotetracycline. 6-Methylpretetramide + 2 NADPH + 2 H+ + 2 Oxygen <=> 4-Keto-anhydrotetracycline + 2 NADP+ + 2 H2O (R09190, EC 1.14.13.232, 1.14.13.233). Catalysed by 6-methylpretetramide 4-monooxygenase / 4-hydroxy-6-methylpretetramide 12a-monooxygenase: KI385_25240.
- 2-Phosphoglycolate <=> Glycolate. 2-Phosphoglycolate + H2O <=> Glycolate + Orthophosphate (R01334, EC 3.1.3.18). Catalysed by phosphoglycolate phosphatase: KI385_27225, KI385_33625.
- Glycolate + Oxygen <=> Glyoxylate + Hydrogen peroxide (R00475, EC 1.1.3.15). Catalysed by glycolate dehydrogenase FAD-linked subunit: KI385_17915.
- Glyoxylate + L-Glutamate <=> 2-Oxoglutarate + Glycine. Glycine + 2-Oxoglutarate <=> Glyoxylate + L-Glutamate (R00372, EC 2.6.1.-). Catalysed by 2-aminoadipate transaminase: KI385_19735, mppQ.
- Glyoxylate <=> Glycine. L-Alanine + Glyoxylate <=> Pyruvate + Glycine (R00369, EC 2.6.1.-). Catalysed by 2-aminoadipate transaminase: KI385_19735, mppQ.
- Malonyl-[acp] methyl ester <=> 3-Ketoglutaryl-[acp] methyl ester. Malonyl-[acp] methyl ester + Malonyl-[acyl-carrier protein] <=> 3-Ketoglutaryl-[acp] methyl ester + CO2 + Acyl-carrier protein (R10115, EC 2.3.1.179). Catalysed by 3-oxoacyl-[acyl-carrier-protein] synthase II: KI385_15165, KI385_22505, KI385_26265, KI385_26275.
- 3-Ketoglutaryl-[acp] methyl ester <=> 3-Hydroxyglutaryl-[acp] methyl ester. 3-Ketoglutaryl-[acp] methyl ester + NADPH + H+ <=> 3-Hydroxyglutaryl-[acp] methyl ester + NADP+ (R10116, EC 1.1.1.100). Catalysed by 3-oxoacyl-[acyl-carrier protein] reductase: KI385_04700, fabG, KI385_10435, KI385_11800, KI385_12275, KI385_26290, KI385_29920, KI385_32395, KI385_33330, KI385_34350, KI385_35145, KI385_35630, KI385_39605, KI385_40055.
- Glutaryl-[acp] methyl ester <=> 3-Ketopimeloyl-[acp] methyl ester. Glutaryl-[acp] methyl ester + Malonyl-[acyl-carrier protein] <=> 3-Ketopimeloyl-[acp] methyl ester + CO2 + Acyl-carrier protein (R10119, EC 2.3.1.179). Catalysed by 3-oxoacyl-[acyl-carrier-protein] synthase II: KI385_15165, KI385_22505, KI385_26265, KI385_26275.
- 3-Ketopimeloyl-[acp] methyl ester <=> 3-Hydroxypimeloyl-[acp] methyl ester. 3-Ketopimeloyl-[acp] methyl ester + NADPH + H+ <=> 3-Hydroxypimeloyl-[acp] methyl ester + NADP+ (R10120, EC 1.1.1.100). Catalysed by 3-oxoacyl-[acyl-carrier protein] reductase: KI385_04700, fabG, KI385_10435, KI385_11800, KI385_12275, KI385_26290, KI385_29920, KI385_32395, KI385_33330, KI385_34350, KI385_35145, KI385_35630, KI385_39605, KI385_40055.
- D-Ribulose 1-phosphate <=> Glycerone phosphate. D-Ribulose 1-phosphate <=> Glycerone phosphate + Glycolaldehyde (R12696, EC 4.1.2.17). Catalysed by L-fuculose-phosphate aldolase: KI385_11870.
- Demethylmenaquinol <=> Menaquinol. Demethylmenaquinol + S-Adenosyl-L-methionine <=> Menaquinol + S-Adenosyl-L-homocysteine (R09736, EC 2.1.1.163). Catalysed by demethylmenaquinone methyltransferase / 2-methoxy-6-polyprenyl-1,4-benzoquinol methylase: KI385_20955.
- UDP-glucose <=> UDP-glucuronate. UDP-glucose + H2O + 2 NAD+ <=> UDP-glucuronate + 2 NADH + 2 H+ (R00286, EC 1.1.1.22). Catalysed by UDPglucose 6-dehydrogenase: KI385_18540.
- D-Xylulose <=> D-Xylulose 5-phosphate. ATP + D-Xylulose <=> ADP + D-Xylulose 5-phosphate (R01639, EC 2.7.1.17). Catalysed by xylulokinase: KI385_15520, xylB (KI385_37585), xylB (KI385_37915), KI385_38850.
- trans-Cinnamate <=> cis-3-(3-Carboxyethenyl)-3,5-cyclohexadiene-1,2-diol. trans-Cinnamate + Oxygen + NADH + H+ <=> cis-3-(3-Carboxyethenyl)-3,5-cyclohexadiene-1,2-diol + NAD+ (R06783, EC 1.14.12.19). Catalysed by 3-phenylpropionate/trans-cinnamate dioxygenase ferredoxin reductase component: KI385_13165, KI385_15540; 3-phenylpropionate/trans-cinnamate dioxygenase ferredoxin component: KI385_05980, KI385_07500, KI385_12135.
- L-Galactose <=> L-Galactono-1,4-lactone. L-Galactose + NAD+ <=> L-Galactono-1,4-lactone + NADH + H+ (R07675, EC 1.1.1.122). Catalysed by D-threo-aldose 1-dehydrogenase: KI385_07090, KI385_10445.
- Oxaloacetate <=> L-Aspartate. L-Aspartate + 2-Oxoglutarate <=> Oxaloacetate + L-Glutamate (R00355, EC 2.6.1.1). Catalysed by aspartate aminotransferase: KI385_20585, KI385_41225.
- Pyruvate <=> L-Alanine. L-Alanine + 2-Oxoglutarate <=> Pyruvate + L-Glutamate (R00258, EC 2.6.1.2). Catalysed by alanine-synthesizing transaminase: KI385_28780, KI385_37430.
- Glycine <=> 5-Aminolevulinate. Succinyl-CoA + Glycine <=> 5-Aminolevulinate + CoA + CO2 (R00830, EC 2.3.1.37). Catalysed by 5-aminolevulinate synthase: hemA (KI385_38420).
- N-Acetyl-L-citrulline <=> L-Citrulline. N-Acetyl-L-citrulline + H2O <=> Acetate + L-Citrulline (R09107, EC 3.5.1.16). Catalysed by acetylornithine deacetylase: KI385_33320.
- Anthraniloyl-CoA <=> 2-Methylquinolin-4-ol. Anthraniloyl-CoA + 2 Malonyl-CoA <=> 2-Methylquinolin-4-ol + 3 CO2 + 3 CoA (R12049, EC 2.3.1.-). Catalysed by acyl carrier protein: KI385_03230, KI385_15160, KI385_22550, KI385_39180.
- Indoleglycerol phosphate <=> Indole. Indoleglycerol phosphate <=> Indole + D-Glyceraldehyde 3-phosphate (R02340, EC 4.2.1.20). Catalysed by tryptophan synthase alpha chain: trpA; tryptophan synthase beta chain: trpB.
- Acetate <=> Acetyl-CoA. ATP + Acetate + CoA <=> AMP + Diphosphate + Acetyl-CoA (R00235, EC 6.2.1.1). Catalysed by acetyl-CoA synthetase: acs (KI385_24940).
- D-Glucose 1-phosphate <=> UDP-glucose. UTP + D-Glucose 1-phosphate <=> Diphosphate + UDP-glucose (R00289, EC 2.7.7.9). Catalysed by UTP--glucose-1-phosphate uridylyltransferase: galU (KI385_19340).
- L-Gulonate <=> L-Gulono-1,4-lactone. L-Gulono-1,4-lactone + H2O <=> L-Gulonate (R02933, EC 3.1.1.17). Catalysed by gluconolactonase: KI385_00415.
- 5,10-Methylenetetrahydrofolate <=> 5-Methyltetrahydrofolate. 5-Methyltetrahydrofolate + NAD+ <=> 5,10-Methylenetetrahydrofolate + NADH + H+ (R07168, EC 1.5.1.54). Catalysed by methylenetetrahydrofolate reductase (NADH): metF (KI385_13145), metF (KI385_35110).
- 2-Oxo-3-hydroxy-4-phosphobutanoate <=> O-Phospho-4-hydroxy-L-threonine. O-Phospho-4-hydroxy-L-threonine + 2-Oxoglutarate <=> 2-Oxo-3-hydroxy-4-phosphobutanoate + L-Glutamate (R05085, EC 2.6.1.52). Catalysed by phosphoserine aminotransferase: serC.
- Pyridoxine phosphate <=> Pyridoxal phosphate. Pyridoxine phosphate + Oxygen <=> Hydrogen peroxide + Pyridoxal phosphate (R00278, EC 1.4.3.5). Catalysed by pyridoxamine 5'-phosphate oxidase: KI385_20000, pdxH (KI385_27450).
- L-4-Hydroxyphenylglycine + L-Arginine + L-Serine <=> Nocardicin G. 5 ATP + 3 L-4-Hydroxyphenylglycine + L-Arginine + L-Serine + H2O <=> 5 AMP + 5 Diphosphate + Nocardicin G + L-4-Hydroxyphenylglycyl-L-arginine (R10880). Catalysed by MbtH protein: KI385_25360, KI385_34410, KI385_42875.
- D-Galactonate <=> 2-Dehydro-3-deoxy-D-galactonate. D-Galactonate <=> 2-Dehydro-3-deoxy-D-galactonate + H2O (R03033, EC 4.2.1.6). Catalysed by galactonate dehydratase: KI385_01660, dgoD (KI385_14985).
- Thiamin monophosphate <=> Thiamine. Thiamin monophosphate + H2O <=> Thiamine + Orthophosphate (R02135, EC 3.1.3.100). Catalysed by ribosome biogenesis GTPase / thiamine phosphate phosphatase: rsgA (KI385_29805), rsgA (KI385_34885).
- 2-trans,6-trans-Farnesal <=> Farnesoic acid. 2-trans,6-trans-Farnesal + NAD+ + H2O <=> Farnesoic acid + NADH + H+ (R08146, EC 1.2.1.3). Catalysed by aldehyde dehydrogenase (NAD+): KI385_10860, KI385_14685, KI385_25615, KI385_28440, KI385_35985.
- L-Threonine <=> 2-Oxobutanoate. L-Threonine <=> 2-Oxobutanoate + Ammonia (R00996, EC 4.3.1.19). Catalysed by threonine dehydratase: ilvA.
- (Gal)1 (GlcNAc)2 (S)1 <=> (Gal)1 (GlcNAc)1 (S)1. G13074 + H2O <=> G01391 + N-Acetyl-D-glucosamine (R07809, EC 3.2.1.52). Catalysed by hexosaminidase: KI385_17225, KI385_18010, KI385_28230.
- (Gal)1 (GlcNAc)2 (S)2 <=> (Gal)1 (GlcNAc)1 (S)1. G13073 + H2O <=> G01391 + N-Acetyl-D-glucosamine 6-sulfate (R07810, EC 3.2.1.52). Catalysed by hexosaminidase: KI385_17225, KI385_18010, KI385_28230.
- L-Cystathionine <=> L-Cysteine. L-Cystathionine + H2O <=> L-Cysteine + Ammonia + 2-Oxobutanoate (R01001, EC 4.4.1.1). Catalysed by cystathionine gamma-lyase: KI385_23525.
- 7,8-Dihydroneopterin 3'-triphosphate <=> 6-Pyruvoyltetrahydropterin. 7,8-Dihydroneopterin 3'-triphosphate <=> 6-Pyruvoyltetrahydropterin + Triphosphate (R04286, EC 4.2.3.12). Catalysed by 6-pyruvoyltetrahydropterin/6-carboxytetrahydropterin synthase: KI385_04790.
- N-Acetyl-D-mannosamine 6-phosphate <=> N-Acetylneuraminate 9-phosphate. N-Acetylneuraminate 9-phosphate + Orthophosphate <=> N-Acetyl-D-mannosamine 6-phosphate + Phosphoenolpyruvate + H2O (R04435, EC 2.5.1.56). Catalysed by N-acetylneuraminate synthase: KI385_28310.
- Very-long-chain acyl-CoA <=> Very-long-chain alpha-carboxyacyl-CoA. ATP + Very-long-chain acyl-CoA + HCO3- <=> ADP + Orthophosphate + Very-long-chain alpha-carboxyacyl-CoA (R13256, EC 6.4.1.-). Catalysed by acetyl-CoA/propionyl-CoA/long-chain acyl-CoA carboxylase, biotin carboxylase, biotin carboxyl carrier protein: KI385_28490; propionyl-CoA/long-chain acyl-CoA carboxylase carboxyl transferase subunit: KI385_28540; acyl-CoA carboxylase epsilon subunit: KI385_28535.
- (2R)-3-Sulfolactate <=> 3-Sulfopyruvate. (2R)-3-Sulfolactate + NAD+ <=> 3-Sulfopyruvate + NADH + H+ (R07136, EC 1.1.1.37). Catalysed by malate dehydrogenase: KI385_27935.
- 3-Sulfopyruvate <=> Sulfoacetaldehyde. 3-Sulfopyruvate <=> Sulfoacetaldehyde + CO2 (R05774, EC 4.1.1.79). Catalysed by sulfopyruvate decarboxylase subunit alpha: KI385_38575; sulfopyruvate decarboxylase subunit beta: KI385_38580.
- L-Arginine <=> L-Ornithine + Urea. L-Arginine + H2O <=> L-Ornithine + Urea (R00551, EC 3.5.3.1). Catalysed by arginase: KI385_35975.
- L-2-Aminoadipate <=> LysW-gamma-L-alpha-aminoadipate. L-2-Aminoadipate + alpha-Aminoadipate carrier protein LysW + ATP <=> LysW-gamma-L-alpha-aminoadipate + ADP + Orthophosphate (R09775, EC 6.3.2.43). Catalysed by [lysine-biosynthesis-protein LysW]---L-2-aminoadipate ligase: KI385_33350.
- LysW-gamma-L-alpha-aminoadipyl 6-phosphate <=> LysW-gamma-L-alpha-aminoadipate 6-semialdehyde. LysW-gamma-L-alpha-aminoadipyl 6-phosphate + NADPH + H+ <=> LysW-gamma-L-alpha-aminoadipate 6-semialdehyde + NADP+ + Orthophosphate (R09777, EC 1.2.1.103). Catalysed by [amino group carrier protein]-6-phospho-L-2-aminoadipate/5-phospho-L-glutamate reductase: argC (KI385_33355).
- 3-Oxopropanoate <=> Acetyl-CoA. 3-Oxopropanoate + CoA + NAD+ <=> Acetyl-CoA + CO2 + NADH + H+ (R00705, EC 1.2.1.18, 1.2.1.27). Catalysed by malonate-semialdehyde dehydrogenase (acetylating) / methylmalonate-semialdehyde dehydrogenase: KI385_16950.
- 3-Oxopropanoate <=> Acetyl-CoA. 3-Oxopropanoate + CoA + NADP+ <=> Acetyl-CoA + CO2 + NADPH + H+ (R00706, EC 1.2.1.18). Catalysed by malonate-semialdehyde dehydrogenase (acetylating) / methylmalonate-semialdehyde dehydrogenase: KI385_16950.
- LysW-L-glutamyl 5-phosphate <=> LysW-L-glutamate 5-semialdehyde. LysW-L-glutamyl 5-phosphate + NADPH + H+ <=> LysW-L-glutamate 5-semialdehyde + NADP+ + Orthophosphate (R10931, EC 1.2.1.106). Catalysed by [amino group carrier protein]-6-phospho-L-2-aminoadipate/5-phospho-L-glutamate reductase: argC.
- 3,4-Dihydroxyphenylacetate <=> 2-Hydroxy-5-carboxymethylmuconate semialdehyde. 3,4-Dihydroxyphenylacetate + Oxygen <=> 2-Hydroxy-5-carboxymethylmuconate semialdehyde (R03303, EC 1.13.11.15). Catalysed by 3,4-dihydroxyphenylacetate 2,3-dioxygenase: KI385_15815.
- 5-Carboxymethyl-2-hydroxymuconate <=> 5-Carboxy-2-oxohept-3-enedioate (R04379, EC 5.3.3.10). Catalysed by 5-carboxymethyl-2-hydroxymuconate isomerase: KI385_01605.
- Cyclohexane-1-carboxylate <=> Cyclohexane-1-carbonyl-CoA. Cyclohexane-1-carboxylate + CoA + ATP <=> Cyclohexane-1-carbonyl-CoA + AMP + Diphosphate (R05620, EC 6.2.1.-). Catalysed by cyclohexanecarboxylate-CoA ligase: KI385_33370.
- Cyclohexane-1-carbonyl-CoA <=> Cyclohex-1-ene-1-carbonyl-CoA. Cyclohexane-1-carbonyl-CoA + Acceptor <=> Cyclohex-1-ene-1-carbonyl-CoA + Reduced acceptor (R05619, EC 1.3.-.-). Catalysed by cyclohexanecarboxyl-CoA dehydrogenase: KI385_33375.
- Ascorbate <=> L-Ascorbate 6-phosphate. Protein N(pi)-phospho-L-histidine + Ascorbate <=> Protein histidine + L-Ascorbate 6-phosphate (R07671, EC 2.7.1.194). Catalysed by ascorbate PTS system EIIA or EIIAB component: KI385_33490; ascorbate PTS system EIIC component: KI385_33495.
- (GalNAc)2 (GlcA)1 (S)1 <=> DWA-2. G13043 + H2O <=> DWA-2 + N-Acetylgalactosamine (R07824, EC 3.2.1.35). Catalysed by hyaluronoglucosaminidase: KI385_08385, KI385_16600, KI385_35405.
- Acetoacetate <=> (R)-3-Hydroxybutanoate. (R)-3-Hydroxybutanoate + NAD+ <=> Acetoacetate + NADH + H+ (R01361, EC 1.1.1.30). Catalysed by 3-hydroxybutyrate dehydrogenase: KI385_08545.
- dTDP-3-methyl-4-oxo-2,6-dideoxy-D-glucose <=> dTDP-3-methyl-4-oxo-2,6-dideoxy-L-allose (R08934, EC 5.1.3.-). Catalysed by 5-epimerase: KI385_25265.
- dTDP-4-oxo-2,6-dideoxy-D-allose <=> dTDP-4-oxo-2,6-dideoxy-L-mannose (R06433, EC 5.1.3.-). Catalysed by 5-epimerase: KI385_25265.
- dTDP-3-N,N-dimethylamino-2,3,6-trideoxy-4-keto-D-glucose <=> dTDP-3-N,N-dimethylamino-4-oxo-2,3,6-trideoxy-L-allose (R11046, EC 5.1.3.-). Catalysed by 5-epimerase: KI385_25265.
- 3-Aminopropanal <=> beta-Alanine. 3-Aminopropanal + NAD+ + H2O <=> beta-Alanine + NADH + H+ (R00904, EC 1.2.1.3). Catalysed by aldehyde dehydrogenase (NAD+): KI385_10860, KI385_14685, KI385_25615, KI385_28440, KI385_35985.
- L-Aspartate <=> (2S)-2-Nitrobutanedioate. L-Aspartate + 3 NADPH + 3 H+ + 3 Oxygen <=> (2S)-2-Nitrobutanedioate + 3 NADP+ + 4 H2O (R12907, EC 1.14.13.248). Catalysed by L-aspartate N-monooxygenase (nitrosuccinate-forming): KI385_14840.
- 8-Amino-7-(carboxyamino)nonanoate <=> Dethiobiotin. 8-Amino-7-(carboxyamino)nonanoate + ATP <=> Dethiobiotin + ADP + Orthophosphate (R12934, EC 6.3.3.3). Catalysed by dethiobiotin synthetase: bioD.
- D-Glucose 1-phosphate <=> CDP-glucose. CTP + D-Glucose 1-phosphate <=> Diphosphate + CDP-glucose (R00956, EC 2.7.7.33). Catalysed by glucose-1-phosphate cytidylyltransferase: KI385_03445.
- UDP-N-acetyl-alpha-D-glucosamine <=> UDP-N-acetyl-2-amino-2-deoxy-D-glucuronate. UDP-N-acetyl-alpha-D-glucosamine + 2 NAD+ + H2O <=> UDP-N-acetyl-2-amino-2-deoxy-D-glucuronate + 2 NADH + 2 H+ (R00421, EC 1.1.1.136). Catalysed by UDP-N-acetyl-D-glucosamine dehydrogenase: KI385_20135.
- Decaprenol phosphate + UDP-N-acetyl-D-glucosamine <=> GlcNAc-pyrophosphoryldecaprenol. UDP-N-acetyl-D-glucosamine + Decaprenol phosphate <=> UMP + GlcNAc-pyrophosphoryldecaprenol (R12075, EC 2.7.8.35). Catalysed by UDP-GlcNAc:undecaprenyl-phosphate/decaprenyl-phosphate GlcNAc-1-phosphate transferase: KI385_30460.
- 1D-myo-Inositol 3-phosphate <=> myo-Inositol. 1D-myo-Inositol 3-phosphate + H2O <=> myo-Inositol + Orthophosphate (R01187, EC 3.1.3.25). Catalysed by myo-inositol-1(or 4)-monophosphatase: KI385_32975.
- 3-Deoxy-D-manno-octulosonate <=> CMP-3-deoxy-D-manno-octulosonate. CTP + 3-Deoxy-D-manno-octulosonate <=> Diphosphate + CMP-3-deoxy-D-manno-octulosonate (R03351, EC 2.7.7.38). Catalysed by 3-deoxy-manno-octulosonate cytidylyltransferase (CMP-KDO synthetase): KI385_14390.
- L-Tyrosine <=> 3,4-Dihydroxy-L-phenylalanine. L-Tyrosine + Oxygen <=> 3,4-Dihydroxy-L-phenylalanine + H2O (R00731, EC 1.14.18.1). Catalysed by tyrosinase: KI385_00440, KI385_07030.
- L-Arginine <=> Guanidinoacetate. L-Arginine + Glycine <=> L-Ornithine + Guanidinoacetate (R00565, EC 2.1.4.1). Catalysed by glycine amidinotransferase: KI385_15405.
- 2-Oxo-2,3-dihydrofuran-5-acetate <=> 3-Oxoadipate. 2-Oxo-2,3-dihydrofuran-5-acetate + H2O <=> 3-Oxoadipate (R02991, EC 3.1.1.24). Catalysed by 3-oxoadipate enol-lactonase / 4-carboxymuconolactone decarboxylase: pcaD (KI385_34625), pcaC (KI385_35520).
- 1-Acyl-sn-glycerol 3-phosphate <=> Phosphatidate. Phosphatidate + CoA <=> 1-Acyl-sn-glycerol 3-phosphate + Acyl-CoA (R02241, EC 2.3.1.51). Catalysed by 1-acyl-sn-glycerol-3-phosphate acyltransferase: KI385_09920, KI385_11305, KI385_13245, KI385_39935.
- 2-Hydroxy-5-methyl-1-naphthoate <=> 2,7-Dihydroxy-5-methyl-1-naphthoate. 2-Hydroxy-5-methyl-1-naphthoate + 2 Reduced ferredoxin + 2 H+ + Oxygen <=> 2,7-Dihydroxy-5-methyl-1-naphthoate + 2 Oxidized ferredoxin + H2O (R10796, EC 1.14.15.31). Catalysed by 2-hydroxy-5-methyl-1-naphthoate 7-hydroxylase: KI385_15970.
- cis-4-Hydroxy-D-proline <=> 1-Pyrroline-4-hydroxy-2-carboxylate. cis-4-Hydroxy-D-proline + Acceptor <=> 1-Pyrroline-4-hydroxy-2-carboxylate + Reduced acceptor (R11428, EC 1.5.99.-). Catalysed by D-hydroxyproline dehydrogenase subunit beta: KI385_04300; D-hydroxyproline dehydrogenase subunit alpha: KI385_04290.
- 1-Pyrroline-4-hydroxy-2-carboxylate <=> 2,5-Dioxopentanoate. 1-Pyrroline-4-hydroxy-2-carboxylate + H2O <=> 2,5-Dioxopentanoate + Ammonia (R02280, EC 3.5.4.22). Catalysed by 1-pyrroline-4-hydroxy-2-carboxylate deaminase: KI385_04285.
- 2,5-Dioxopentanoate <=> 2-Oxoglutarate. 2,5-Dioxopentanoate + NADP+ + H2O <=> 2-Oxoglutarate + NADPH + H+ (R00264, EC 1.2.1.3). Catalysed by aldehyde dehydrogenase (NAD+): KI385_10860, KI385_14685, KI385_25615, KI385_28440, KI385_35985.
- L-Lysine <=> N6-Hydroxy-L-lysine. L-Lysine + Oxygen + NADPH + H+ <=> N6-Hydroxy-L-lysine + NADP+ + H2O (R00448, EC 1.14.13.59). Catalysed by lysine N6-hydroxylase: KI385_07805.
